Skeletal Muscle ['T1(81358)'] (ACabbia/tissueModels-distance): Transport, Lysosomal (part 2 of 2)
Organism: an organism or community that the file does not name
28 reactions and 23 genes.
The model file names no subsystems; reactions are grouped by the subsystem or pathway that their identifiers have in BiGG, VMH, KEGG or MetaCyc, so a group may be only a fragment of its pathway.

(continued) HGNC:863 and HGNC:864) or (HGNC:13527 and HGNC:16832 and HGNC:18264 and HGNC:18266 and HGNC:18303 and HGNC:18481 and HGNC:851 and HGNC:854 and HGNC:855 and HGNC:857 and HGNC:861 and HGNC:862 and HGNC:863) or (HGNC:13527 and HGNC:16832 and HGNC:18264 and HGNC:18266 and HGNC:18303 and HGNC:18481 and HGNC:851 and HGNC:854 and HGNC:855 and HGNC:857 and HGNC:861 and HGNC:863 and HGNC:864) or (HGNC:13527 and HGNC:16832 and HGNC:18264 and HGNC:18266 and HGNC:18303 and HGNC:851 and HGNC:853 and HGNC:855 and HGNC:857 and HGNC:861 and HGNC:862 and HGNC:863 and HGNC:865) or (HGNC:13527 and HGNC:16832 and HGNC:18264 and HGNC:18266 and HGNC:18303 and HGNC:851 and HGNC:853 and HGNC:855 and HGNC:857 and HGNC:861 and HGNC:862 and HGNC:863 and HGNC:866) or (HGNC:13527 and HGNC:16832 and HGNC:18264 and HGNC:18266 and HGNC:18303 and HGNC:851 and HGNC:853 and HGNC:855 and HGNC:857 and HGNC:861 and HGNC:863 and HGNC:864 and HGNC:865) or (HGNC:13527 and HGNC:16832 and HGNC:18264 and HGNC:18266 and HGNC:18303 and HGNC:851 and HGNC:853 and HGNC:855 and HGNC:857 and HGNC:861 and HGNC:863 and HGNC:864 and HGNC:866) or (HGNC:13527 and HGNC:16832 and HGNC:18264 and HGNC:18266 and HGNC:18303 and HGNC:851 and HGNC:854 and HGNC:855 and HGNC:857 and HGNC:861 and HGNC:862 and HGNC:863 and HGNC:865) or (HGNC:13527 and HGNC:16832 and HGNC:18264 and HGNC:18266 and HGNC:18303 and HGNC:851 and HGNC:854 and HGNC:855 and HGNC:857 and HGNC:861 and HGNC:862 and HGNC:863 and HGNC:866) or (HGNC:13527 and HGNC:16832 and HGNC:18264 and HGNC:18266 and HGNC:18303 and HGNC:851 and HGNC:854 and HGNC:855 and HGNC:857 and HGNC:861 and HGNC:863 and HGNC:864 and HGNC:865) or (HGNC:13527 and HGNC:16832 and HGNC:18264 and HGNC:18266 and HGNC:18303 and HGNC:851 and HGNC:854 and HGNC:855 and HGNC:857 and HGNC:861 and HGNC:863 and HGNC:864 and HGNC:866) or (HGNC:13527 and HGNC:16832 and HGNC:18265 and HGNC:18266 and HGNC:18303 and HGNC:18481 and HGNC:851 and HGNC:853 and HGNC:855 and HGNC:856 and HGNC:857 and HGNC:861 and HGNC:863) or (HGNC:13527 and HGNC:16832 and HGNC:18265 and HGNC:18266 and HGNC:18303 and HGNC:18481 and HGNC:851 and HGNC:854 and HGNC:855 and HGNC:856 and HGNC:857 and HGNC:861 and HGNC:863) or (HGNC:13527 and HGNC:16832 and HGNC:18265 and HGNC:18266 and HGNC:18303 and HGNC:851 and HGNC:853 and HGNC:855 and HGNC:856 and HGNC:857 and HGNC:861 and HGNC:863 and HGNC:865) or (HGNC:13527 and HGNC:16832 and HGNC:18265 and HGNC:18266 and HGNC:18303 and HGNC:851 and HGNC:853 and HGNC:855 and HGNC:856 and HGNC:857 and HGNC:861 and HGNC:863 and HGNC:866) or (HGNC:13527 and HGNC:16832 and HGNC:18265 and HGNC:18266 and HGNC:18303 and HGNC:851 and HGNC:854 and HGNC:855 and HGNC:856 and HGNC:857 and HGNC:861 and HGNC:863 and HGNC:865) or (HGNC:13527 and HGNC:16832 and HGNC:18265 and HGNC:18266 and HGNC:18303 and HGNC:851 and HGNC:854 and HGNC:855 and HGNC:856 and HGNC:857 and HGNC:861 and HGNC:863 and HGNC:866) or (HGNC:13527 and HGNC:16832 and HGNC:18266 and HGNC:18303 and HGNC:18481 and HGNC:851 and HGNC:853 and HGNC:855 and HGNC:856 and HGNC:857 and HGNC:861 and HGNC:862 and HGNC:863) or (HGNC:13527 and HGNC:16832 and HGNC:18266 and HGNC:18303 and HGNC:18481 and HGNC:851 and HGNC:853 and HGNC:855 and HGNC:856 and HGNC:857 and HGNC:861 and HGNC:863 and HGNC:864) or (HGNC:13527 and HGNC:16832 and HGNC:18266 and HGNC:18303 and HGNC:18481 and HGNC:851 and HGNC:854 and HGNC:855 and HGNC:856 and HGNC:857 and HGNC:861 and HGNC:862 and HGNC:863) or (HGNC:13527 and HGNC:16832 and HGNC:18266 and HGNC:18303 and HGNC:18481 and HGNC:851 and HGNC:854 and HGNC:855 and HGNC:856 and HGNC:857 and HGNC:861 and HGNC:863 and HGNC:864) or (HGNC:13527 and HGNC:16832 and HGNC:18266 and HGNC:18303 and HGNC:851 and HGNC:853 and HGNC:855 and HGNC:856 and HGNC:857 and HGNC:861 and HGNC:862 and HGNC:863 and HGNC:865) or (HGNC:13527 and HGNC:16832 and HGNC:18266 and HGNC:18303 and HGNC:851 and HGNC:853 and HGNC:855 and HGNC:856 and HGNC:857 and HGNC:861 and HGNC:862 and HGNC:863 and HGNC:866) or (HGNC:13527 and HGNC:16832 and HGNC:18266 and HGNC:18303 and HGNC:851 and HGNC:853 and HGNC:855 and HGNC:856 and HGNC:857 and HGNC:861 and HGNC:863 and HGNC:864 and HGNC:865) or (HGNC:13527 and HGNC:16832 and HGNC:18266 and HGNC:18303 and HGNC:851 and HGNC:853 and HGNC:855 and HGNC:856 and HGNC:857 and HGNC:861 and HGNC:863 and HGNC:864 and HGNC:866) or (HGNC:13527 and HGNC:16832 and HGNC:18266 and HGNC:18303 and HGNC:851 and HGNC:854 and HGNC:855 and HGNC:856 and HGNC:857 and HGNC:861 and HGNC:862 and HGNC:863 and HGNC:865) or (HGNC:13527 and HGNC:16832 and HGNC:18266 and HGNC:18303 and HGNC:851 and HGNC:854 and HGNC:855 and HGNC:856 and HGNC:857 and HGNC:861 and HGNC:862 and HGNC:863 and HGNC:866) or (HGNC:13527 and HGNC:16832 and HGNC:18266 and HGNC:18303 and HGNC:851 and HGNC:854 and HGNC:855 and HGNC:856 and HGNC:857 and HGNC:861 and HGNC:863 and HGNC:864 and HGNC:865) or (HGNC:13527 and HGNC:16832 and HGNC:18266 and HGNC:18303 and HGNC:851 and HGNC:854 and HGNC:855 and HGNC:856 and HGNC:857 and HGNC:861 and HGNC:863 and HGNC:864 and HGNC:866).
- coenzyme A(4-) [cytoplasm] <-> coenzyme A(4-) [lysosome]. CoA transport in lysosome via diffusion, no gene assigned.
- 3'-dephospho-CoA(2-) [lysosome] <-> 3'-dephospho-CoA(2-) [cytoplasm]. dephospho-CoA transport from lysosome via diffusion, no gene assigned.
- L-fucose [lysosome] -> L-fucose [cytoplasm]. L-fucose efflux from lysosome, no gene assigned.
- N-acyl-beta-D-galactosylsphingosine [cytoplasm] <-> N-acyl-beta-D-galactosylsphingosine [lysosome]. galactocerebroside intracellular transport, no gene assigned.
- D-galactose [lysosome] -> D-galactose [cytoplasm]. galactose efflux from lysosome, no gene assigned.
- D-glucuronate [cytoplasm] + H+ [cytoplasm] <-> D-glucuronate [lysosome] + H+ [lysosome]. glucuronate transport into lysososme, encoded by HGNC:10933.
- H2O [cytoplasm] <-> H2O [lysosome]. H2O transport, lysosomal, no gene assigned.
- hyaluronic acid [extracellular space] -> hyaluronic acid [lysosome]. hyaluronan transport, extracellular to lysosome (EC 3.2.1.35), no gene assigned.
- keratan sulfate II (core 2-linked) [extracellular space] -> keratan sulfate II (core 2-linked) [lysosome]. keratan sulfate II (core 2) transport, extracellular to lysosome, no gene assigned.
- keratan sulfate II (core 4-linked) [extracellular space] -> keratan sulfate II (core 4-linked) [lysosome]. keratan sulfate II (core 4) transport, extracellular to lysosome, no gene assigned.
- keratan sulfate I [extracellular space] -> keratan sulfate I [lysosome]. keratan sulfate I transport, extracellular to lysosome, no gene assigned.
- D-mannose [lysosome] -> D-mannose [cytoplasm]. mannose efflux from lysosome, no gene assigned.
- N-Acetyl-beta-D-glucosaminyl-1,2-alpha-D-mannosyl-1,3-(N-acetyl-beta-D-glucosaminyl-1,2-alpha-D-mannosyl-1,6)-(N-acetyl-beta-D-glucosaminyl-1,4)-beta-D-mannosyl-1,4-N-acetyl-beta-D-glucosaminyl-R [extracellular space] -> N-Acetyl-beta-D-glucosaminyl-1,2-alpha-D-mannosyl-1,3-(N-acetyl-beta-D-glucosaminyl-1,2-alpha-D-mannosyl-1,6)-(N-acetyl-beta-D-glucosaminyl-1,4)-beta-D-mannosyl-1,4-N-acetyl-beta-D-glucosaminyl-R [lysosome]. n2m2nmasn transport, extracellular to lysosome, no gene assigned.
- fatty acid anion [cytoplasm] <-> fatty acid anion [lysosome]. fatty acid intracellular transport, no gene assigned.
- PA6 [extracellular space] -> PA6 [lysosome]. s2l2fn2m2masn transport, extracellular to lysosome, no gene assigned.
- de-Fuc form of PA6 [extracellular space] -> de-Fuc form of PA6 [lysosome]. s2l2n2m2masn transport, extracellular to lysosome, no gene assigned.
- sulfate [lysosome] <-> sulfate [cytoplasm]. Sulfate transport (lysosome), no gene assigned.
- sphingosine(1+) [cytoplasm] <-> sphingosine(1+) [lysosome]. sphingosine intracellular transport, no gene assigned.
- UDP-N-acetyl-D-galactosamine(2-) [cytoplasm] <-> UDP-N-acetyl-D-galactosamine(2-) [lysosome]. udpacgal intracellular transport, no gene assigned.
- UDP(3-) [cytoplasm] <-> UDP(3-) [lysosome]. udp intracellular transport, no gene assigned.
- linoleate [lysosome] -> linoleate [endoplasmic reticulum]. Vesicular transport, no gene assigned.
- linoleate [lysosome] <-> linoleate [cytoplasm]. Vesicular transport, no gene assigned.
- phosphate [lysosome] -> phosphate [cytoplasm]. Facilitated diffusion, no gene assigned.
- gamma-linolenate [cytoplasm] -> gamma-linolenate [lysosome]. Vesicular transport, no gene assigned.
- gamma-linolenate [lysosome] -> gamma-linolenate [endoplasmic reticulum]. Vesicular transport, no gene assigned.